Cardiolipin Biosynthesis CL(22:5(4Z,7Z,10Z,13Z,16Z)/22:5(7Z,10Z,13Z,16Z,19Z)/18:2(9Z,12Z)/22:5(4Z,7Z,10Z,13Z,16Z)) (SMP0255247)

Organism: Homo sapiens
Category: Metabolite Pathway / Metabolic

Description:
Cardiolipin (CL) is an important component of the inner mitochondrial membrane where it constitutes about 20% of the total lipid composition. It is essential for the optimal function of numerous enzymes that are involved in mitochondrial energy metabolism (Wikipedia). Cardiolipin biosynthesis occurs mainly in the mitochondria, but there also exists an alternative synthesis route for CDP-diacylglycerol that takes place in the endoplasmic reticulum. This second route may supplement this pathway. All membrane-localized enzymes are coloured dark green in the image. First, dihydroxyacetone phosphate (or glycerone phosphate) from glycolysis is used by the cytosolic enzyme glycerol-3-phosphate dehydrogenase [NAD(+)] to synthesize sn-glycerol 3-phosphate. Second, the mitochondrial outer membrane enzyme glycerol-3-phosphate acyltransferase esterifies an acyl-group to the sn-1 position of sn-glycerol 3-phosphate to form 1-acyl-sn-glycerol 3-phosphate (lysophosphatidic acid or LPA). Third, the enzyme 1-acyl-sn-glycerol-3-phosphate acyltransferase converts LPA into phosphatidic acid (PA or 1,2-diacyl-sn-glycerol 3-phosphate) by esterifying an acyl-group to the sn-2 position of the glycerol backbone. PA is then transferred to the inner mitochondrial membrane to continue cardiolipin synthesis. Fourth, magnesium-dependent phosphatidate cytidylyltransferase catalyzes the conversion of PA into CDP-diacylglycerol. Fifth, CDP-diacylglycerol--glycerol-3-phosphate 3-phosphatidyltransferase synthesizes phosphatidylglycerophosphate (PGP). Sixth, phosphatidylglycerophosphatase and protein-tyrosine phosphatase dephosphorylates PGP to form phosphatidylglycerol (PG). Last, cardiolipin synthase catalyzes the synthesis of cardiolipin by transferring a phosphatidyl group from a second CDP-diacylglycerol to PG. It requires a divalent metal cation cofactor.

Reactions among these elements:
1. Dihydroxyacetone phosphate + NADH => Glycerol 3-phosphate + NAD; catalyst: Glycerol-3-phosphate dehydrogenase [NAD(+)], cytoplasmic (GPD1)
2. Osbondoyl-CoA + Glycerol 3-phosphate => Coenzyme A + LysoPA(22:5(4Z,7Z,10Z,13Z,16Z)/0:0); catalyst: Glycerol-3-phosphate acyltransferase (GPAM)
3. LysoPA(22:5(4Z,7Z,10Z,13Z,16Z)/0:0) + Clupanodonoyl-CoA => PA(22:5(4Z,7Z,10Z,13Z,16Z)/22:5(7Z,10Z,13Z,16Z,19Z)) + Coenzyme A; catalyst: 1-Acyl-sn-glycerol-3-phosphate acyltransferase epsilon (AGPAT5)
4. Cytidine triphosphate + PA(22:5(4Z,7Z,10Z,13Z,16Z)/22:5(7Z,10Z,13Z,16Z,19Z)) => Pyrophosphate + CDP-DG(22:5(4Z,7Z,10Z,13Z,16Z)/22:5(7Z,10Z,13Z,16Z,19Z)); catalyst: Phosphatidate cytidylyltransferase 2 (CDS2)
5. CDP-DG(22:5(4Z,7Z,10Z,13Z,16Z)/22:5(7Z,10Z,13Z,16Z,19Z)) + Glycerol 3-phosphate => PGP(22:5(4Z,7Z,10Z,13Z,16Z)/22:5(7Z,10Z,13Z,16Z,19Z)) + Cytidine monophosphate; catalyst: CDP-diacylglycerol--glycerol-3-phosphate 3-phosphatidyltransferase, mitochondrial (PGS1)

Proteins:
Glycerol-3-phosphate dehydrogenase [NAD(+)], cytoplasmic (GPD1, P21695); 1-Acyl-sn-glycerol-3-phosphate acyltransferase epsilon (AGPAT5, Q9NUQ2); Phosphatidate cytidylyltransferase 2 (CDS2, O95674); CDP-diacylglycerol--glycerol-3-phosphate 3-phosphatidyltransferase, mitochondrial (PGS1, Q32NB8); Phosphatidylglycerophosphatase and protein-tyrosine phosphatase 1 (PTPMT1, Q8WUK0); Cardiolipin synthase (CRLS1, Q9UJA2); Glycerol-3-phosphate acyltransferase

Genes in the diagram:
GPAM

Metabolites:
CDP-DG(18:2(9Z,12Z)/22:5(4Z,7Z,10Z,13Z,16Z)); CDP-DG(22:5(4Z,7Z,10Z,13Z,16Z)/22:5(7Z,10Z,13Z,16Z,19Z)); Clupanodonoyl-CoA; Coenzyme A; Cytidine monophosphate; Cytidine triphosphate; Dihydroxyacetone phosphate; Glycerol 3-phosphate; Hydrogen Ion; LysoPA(22:5(4Z,7Z,10Z,13Z,16Z)/0:0); NAD; NADH; Osbondoyl-CoA; PA(22:5(4Z,7Z,10Z,13Z,16Z)/22:5(7Z,10Z,13Z,16Z,19Z)); PG(16:0/16:0); PGP(22:5(4Z,7Z,10Z,13Z,16Z)/22:5(7Z,10Z,13Z,16Z,19Z)); Phosphate; Pyrophosphate; Water

References:
PMID 16678169, PMID 21173190, PMID 22409430, PMID 16460752, PMID 24549054, PMID 7772607, PMID 14702039, PMID 17974005